Cardiolipin Biosynthesis CL(i-12:0/i-24:0/i-21:0/a-15:0) (SMP0054886, PW055794)

Organism: Homo sapiens
Category: Disease

Description
Cardiolipin (CL) is an important component of the inner mitochondrial membrane where it constitutes about 20% of the total lipid composition. It is essential for the optimal function of numerous enzymes that are involved in mitochondrial energy metabolism. (Wikipedia) Cardiolipin biosynthesis occurs mainly in the mitochondria, but there also exists an alternative synthesis route for CDP-diacylglycerol that takes place in the endoplasmic reticulum. This second route may supplement this pathway. All membrane-localized enzymes are coloured dark green in the image. First, dihydroxyacetone phosphate (or glycerone phosphate) from glycolysis is used by the cytosolic enzyme glycerol-3-phosphate dehydrogenase [NAD(+)] to synthesize sn-glycerol 3-phosphate. Second, the mitochondrial outer membrane enzyme glycerol-3-phosphate acyltransferase esterifies an acyl-group to the sn-1 position of sn-glycerol 3-phosphate to form 1-acyl-sn-glycerol 3-phosphate (lysophosphatidic acid or LPA). Third, the enzyme 1-acyl-sn-glycerol-3-phosphate acyltransferase converts LPA into phosphatidic acid (PA or 1,2-diacyl-sn-glycerol 3-phosphate) by esterifying an acyl-group to the sn-2 position of the glycerol backbone. PA is then transferred to the inner mitochondrial membrane to continue cardiolipin synthesis. Fourth, magnesium-dependent phosphatidate cytidylyltransferase catalyzes the conversion of PA into CDP-diacylglycerol. Fifth, CDP-diacylglycerol--glycerol-3-phosphate 3-phosphatidyltransferase synthesizes phosphatidylglycerophosphate (PGP). Sixth, phosphatidylglycerophosphatase and protein-tyrosine phosphatase dephosphorylates PGP to form phosphatidylglycerol (PG). Last, cardiolipin synthase catalyzes the synthesis of cardiolipin by transferring a phosphatidyl group from a second CDP-diacylglycerol to PG. It requires a divalent metal cation cofactor. Newly synthesized cardiolipins undergo remodeling, a process carried out by the enzyme tafazzin. A mutated tafazzin gene disrupts this post-synthetic remodeling and causes Barth syndrome (BTHS), an X-linked human disease (PMID: 16973164). BTHS patients seem to lack acyl specificity and consequently, many potential cardiolipin species can exist (PMID: 16226238).

Proteins
Phosphatidate cytidylyltransferase 2 (CDS2, O95674); Cardiolipin synthase (CRLS1, Q9UJA2); CDP-diacylglycerol--glycerol-3-phosphate 3-phosphatidyltransferase, mitochondrial (PGS1, Q32NB8); Glycerol-3-phosphate acyltransferase 1, mitochondrial (GPAM, Q9HCL2); Glycerol-3-phosphate dehydrogenase [NAD(+)], cytoplasmic (GPD1, P21695); Phosphatidylglycerophosphatase and protein-tyrosine phosphatase 1 (PTPMT1, Q8WUK0); 1-acyl-sn-glycerol-3-phosphate acyltransferase epsilon (AGPAT5, Q9NUQ2)

Metabolites
CDP-DG(i-12:0/i-24:0); CDP-DG(i-21:0/a-15:0); CL(i-12:0/i-24:0/i-21:0/a-15:0); Coenzyme A; Cytidine monophosphate; Cytidine triphosphate; Dihydroxyacetone phosphate; Glycerol 3-phosphate; Hydrogen Ion; Isododecanoyl-CoA; Isotetracosanoyl-CoA; LPA(i-12:0/0:0); NAD; NADH; PA(i-12:0/i-24:0); PG(i-12:0/i-24:0); PGP(i-12:0/i-24:0); Phosphate; Pyrophosphate; Water

Reactions and transport
1. NADH + Dihydroxyacetone phosphate + Hydrogen Ion => NAD + Glycerol 3-phosphate; catalysed by Glycerol-3-phosphate dehydrogenase [NAD(+)], cytoplasmic (GPD1)
2. Isododecanoyl-CoA + Glycerol 3-phosphate => Coenzyme A + LPA(i-12:0/0:0); catalysed by Glycerol-3-phosphate acyltransferase 1, mitochondrial (GPAM)
3. LPA(i-12:0/0:0) + Isotetracosanoyl-CoA => Coenzyme A + PA(i-12:0/i-24:0); catalysed by 1-acyl-sn-glycerol-3-phosphate acyltransferase epsilon (AGPAT5)
4. PA(i-12:0/i-24:0) + Cytidine triphosphate => CDP-DG(i-12:0/i-24:0) + Pyrophosphate; catalysed by Phosphatidate cytidylyltransferase 2 (CDS2); EC 2.7.7.41
5. CDP-DG(i-12:0/i-24:0) + Glycerol 3-phosphate => Cytidine monophosphate + PGP(i-12:0/i-24:0); catalysed by CDP-diacylglycerol--glycerol-3-phosphate 3-phosphatidyltransferase, mitochondrial (PGS1); EC 2.7.8.5
6. Water + PGP(i-12:0/i-24:0) => PG(i-12:0/i-24:0) + Phosphate; catalysed by Phosphatidylglycerophosphatase and protein-tyrosine phosphatase 1 (PTPMT1)
7. PG(i-12:0/i-24:0) + CDP-DG(i-21:0/a-15:0) => Cytidine monophosphate + CL(i-12:0/i-24:0/i-21:0/a-15:0); catalysed by Cardiolipin synthase (CRLS1)

Linked pathways
Glycolysis via Dihydroxyacetone phosphate

References
PMID 16678169, PMID 21173190, PMID 22409430, PMID 18238778, PMID 16460752, PMID 24549054, PMID 7772607, PMID 14702039, PMID 17974005